Glycerolipid metabolism in Saccharomyces cerevisiae S288C
Subsystem of The Consensus Genome-Scale Metabolic Model of Yeast (hongzhonglu/digital_cell_course), a genome-scale metabolic model of Saccharomyces cerevisiae S288C. It holds 126 reactions and 22 genes.

1. alcohol dehydrogenase (glycerol, NADP), EC 1.1.1.-, 1.1.1.21
   D-glyceraldehyde + H+ + NADPH -> glycerol + NADP(+)  (cytoplasm)
   Genes: YPR1 or GRE3
   Evidence: PMID 12210903
   KEGG R01041; MetaNetX MNXR95711

2. glycerol dehydrogenase (NADP-dependent), EC 1.1.1.156
   glycerol + NADP(+) -> glycerone + H+ + NADPH  (cytoplasm)
   Genes: GCY1
   Evidence: PMID 11113971
   KEGG R01039; MetaNetX MNXR100327

3. dihydroxyacetone kinase, EC 2.7.1.28, 2.7.1.29
   ATP + glycerone -> ADP + dihydroxyacetone phosphate + H+  (cytoplasm)
   Genes: DAK2 or DAK1
   KEGG R01011; MetaNetX MNXR97361

4. glycerol-3-phosphatase, EC 3.1.3.21
   glycerol 3-phosphate + H2O -> glycerol + phosphate  (cytoplasm)
   Genes: GPP2 or GPP1
   KEGG R00841; MetaNetX MNXR99894

5. glycerol-3-phosphate acyltransferase (16:0), ER membrane, EC 2.3.1.15, 2.3.1.42
   2 H+ + palmitoyl-CoA + glycerol 3-phosphate -> CoA + 1-acyl-sn-glycerol 3-phosphate (16:0)  (endoplasmic reticulum membrane)
   Genes: SCT1 or GPT2
   Evidence: PMID 22345606
   Note: model.S(1281,1000) curated (PR #222)

6. 1-acyl-sn-glycerol-3-phosphate acyltransferase (1-16:0, 2-16:1), ER membrane, EC 2.3.1.23, 2.3.1.51
   palmitoleoyl-CoA(4-) + 1-acyl-sn-glycerol 3-phosphate (16:0) -> CoA + phosphatidate (1-16:0, 2-16:1)  (endoplasmic reticulum membrane)
   Genes: ALE1
   Evidence: PMID 22345606

7. PA phosphatase (1-16:0, 2-16:1), ER membrane, EC 3.1.3.4
   H2O + phosphatidate (1-16:0, 2-16:1) -> 2 H+ + phosphate + diglyceride (1-16:0, 2-16:1)  (endoplasmic reticulum membrane)
   Genes: PAH1
   Evidence: PMID 22345606
   Note: model.S(1281,1036) curated (PR #222)

8. glycerol-3-phosphate acyltransferase (16:1), ER membrane, EC 2.3.1.15, 2.3.1.42
   2 H+ + palmitoleoyl-CoA(4-) + glycerol 3-phosphate -> CoA + 1-acyl-sn-glycerol 3-phosphate (16:1)  (endoplasmic reticulum membrane)
   Genes: SCT1 or GPT2
   Evidence: PMID 22345606
   Note: model.S(1281,1001) curated (PR #222)

9. 1-acyl-sn-glycerol-3-phosphate acyltransferase (1-16:1, 2-16:1), ER membrane, EC 2.3.1.23, 2.3.1.51
   palmitoleoyl-CoA(4-) + 1-acyl-sn-glycerol 3-phosphate (16:1) -> CoA + phosphatidate (1-16:1, 2-16:1)  (endoplasmic reticulum membrane)
   Genes: ALE1
   Evidence: PMID 22345606

10. PA phosphatase (1-16:1, 2-16:1), ER membrane, EC 3.1.3.4
   H2O + phosphatidate (1-16:1, 2-16:1) -> 2 H+ + phosphate + diglyceride (1-16:1, 2-16:1)  (endoplasmic reticulum membrane)
   Genes: PAH1
   Evidence: PMID 22345606
   Note: model.S(1281,1038) curated (PR #222)

11. diacylglycerol acyltransferase (1-16:1, 2-16:1, 3-16:1), ER membrane, EC 2.3.1.20, 2.3.1.22, 2.3.1.26
   palmitoleoyl-CoA(4-) + diglyceride (1-16:1, 2-16:1) -> CoA + triglyceride (1-16:1, 2-16:1, 3-16:1)  (endoplasmic reticulum membrane)
   Genes: ARE1 or ARE2 or DGA1
   Evidence: PMID 22345606

12. glycerol-3-phosphate acyltransferase (18:0), ER membrane, EC 2.3.1.15, 2.3.1.42
   2 H+ + stearoyl-CoA + glycerol 3-phosphate -> CoA + 1-acyl-sn-glycerol 3-phosphate (18:0)  (endoplasmic reticulum membrane)
   Genes: GPT2
   Evidence: PMID 22345606
   Note: model.S(1281,1002) curated (PR #222)

13. 1-acyl-sn-glycerol-3-phosphate acyltransferase (1-18:0, 2-16:1), ER membrane, EC 2.3.1.23, 2.3.1.51
   palmitoleoyl-CoA(4-) + 1-acyl-sn-glycerol 3-phosphate (18:0) -> CoA + phosphatidate (1-18:0, 2-16:1)  (endoplasmic reticulum membrane)
   Genes: ALE1
   Evidence: PMID 22345606

14. PA phosphatase (1-18:0, 2-16:1), ER membrane, EC 3.1.3.4
   H2O + phosphatidate (1-18:0, 2-16:1) -> 2 H+ + phosphate + diglyceride (1-18:0, 2-16:1)  (endoplasmic reticulum membrane)
   Genes: PAH1
   Evidence: PMID 22345606
   Note: model.S(1281,1040) curated (PR #222)

15. glycerol-3-phosphate acyltransferase (18:1), ER membrane, EC 2.3.1.15, 2.3.1.42
   2 H+ + oleoyl-CoA + glycerol 3-phosphate -> CoA + 1-acyl-sn-glycerol 3-phosphate (18:1)  (endoplasmic reticulum membrane)
   Genes: GPT2
   Evidence: PMID 22345606
   Note: model.S(1281,1003) curated (PR #222)

16. dihydroxyacetone phosphate acyltransferase (16:0), ER membrane, EC 2.3.1.15, 2.3.1.42
   2 H+ + palmitoyl-CoA + dihydroxyacetone phosphate -> CoA + acylglycerone phosphate (16:0)  (endoplasmic reticulum membrane)
   Genes: SCT1 or GPT2
   Evidence: PMID 22345606
   Note: model.S(1281,1004) curated (PR #222)

17. dihydroxyacetone phosphate acyltransferase (16:1), ER membrane, EC 2.3.1.15, 2.3.1.42
   2 H+ + palmitoleoyl-CoA(4-) + dihydroxyacetone phosphate -> CoA + acylglycerone phosphate (16:1)  (endoplasmic reticulum membrane)
   Genes: SCT1 or GPT2
   Evidence: PMID 22345606
   Note: model.S(1281,1005) curated (PR #222)

18. dihydroxyacetone phosphate acyltransferase (18:0), ER membrane, EC 2.3.1.15, 2.3.1.42
   2 H+ + stearoyl-CoA + dihydroxyacetone phosphate -> CoA + acylglycerone phosphate (18:0)  (endoplasmic reticulum membrane)
   Genes: GPT2
   Evidence: PMID 22345606
   Note: model.S(1281,1006) curated (PR #222)

19. dihydroxyacetone phosphate acyltransferase (18:1), ER membrane, EC 2.3.1.15, 2.3.1.42
   2 H+ + oleoyl-CoA + dihydroxyacetone phosphate -> CoA + acylglycerone phosphate (18:1)  (endoplasmic reticulum membrane)
   Genes: GPT2
   Evidence: PMID 22345606
   Note: model.S(1281,1007) curated (PR #222)

20. glycerol-3-phosphate acyltransferase (16:0), lipid particle, EC 2.3.1.15, 2.3.1.42
   glycerol 3-phosphate [lipid particle] + 2 H+ [endoplasmic reticulum membrane] + palmitoyl-CoA [lipid particle] -> CoA [lipid particle] + 1-acyl-sn-glycerol 3-phosphate (16:0) [lipid particle]
   Genes: GPT2
   Evidence: PMID 22345606
   Note: model.S(1281,1008) curated (PR #222)

21. 1-acyl-sn-glycerol-3-phosphate acyltransferase (1-16:0, 2-18:1), lipid particle, EC 2.3.1.51, 3.1.1.3
   oleoyl-CoA + 1-acyl-sn-glycerol 3-phosphate (16:0) -> CoA + phosphatidate (1-16:0, 2-18:1)  (lipid particle)
   Genes: SLC1 or TGL4 or TGL5
   Evidence: PMID 22345606

22. glycerol-3-phosphate acyltransferase (16:1), lipid particle, EC 2.3.1.15, 2.3.1.42
   glycerol 3-phosphate [lipid particle] + 2 H+ [endoplasmic reticulum membrane] + palmitoleoyl-CoA(4-) [lipid particle] -> CoA [lipid particle] + 1-acyl-sn-glycerol 3-phosphate (16:1) [lipid particle]
   Genes: GPT2
   Evidence: PMID 22345606
   Note: model.S(1281,1009) curated (PR #222)

23. 1-acyl-sn-glycerol-3-phosphate acyltransferase (1-16:1, 2-18:1), lipid particle, EC 2.3.1.51, 3.1.1.3
   oleoyl-CoA + 1-acyl-sn-glycerol 3-phosphate (16:1) -> CoA + phosphatidate (1-16:1, 2-18:1)  (lipid particle)
   Genes: SLC1 or TGL4 or TGL5
   Evidence: PMID 22345606

24. glycerol-3-phosphate acyltransferase (18:0), lipid particle, EC 2.3.1.15, 2.3.1.42
   glycerol 3-phosphate [lipid particle] + 2 H+ [endoplasmic reticulum membrane] + stearoyl-CoA [lipid particle] -> CoA [lipid particle] + 1-acyl-sn-glycerol 3-phosphate (18:0) [lipid particle]
   Genes: GPT2
   Evidence: PMID 22345606
   Note: model.S(1281,1010) curated (PR #222)

25. 1-acyl-sn-glycerol-3-phosphate acyltransferase (1-18:0, 2-18:1), lipid particle, EC 2.3.1.51, 3.1.1.3
   oleoyl-CoA + 1-acyl-sn-glycerol 3-phosphate (18:0) -> CoA + phosphatidate (1-18:0, 2-18:1)  (lipid particle)
   Genes: SLC1 or TGL4 or TGL5
   Evidence: PMID 22345606

26. glycerol-3-phosphate acyltransferase (18:1), lipid particle, EC 2.3.1.15, 2.3.1.42
   glycerol 3-phosphate [lipid particle] + 2 H+ [endoplasmic reticulum membrane] + oleoyl-CoA [lipid particle] -> CoA [lipid particle] + 1-acyl-sn-glycerol 3-phosphate (18:1) [lipid particle]
   Genes: GPT2
   Evidence: PMID 22345606
   Note: model.S(1281,1011) curated (PR #222)

27. 1-acyl-sn-glycerol-3-phosphate acyltransferase (1-18:1, 2-18:1), lipid particle, EC 2.3.1.51, 3.1.1.3
   oleoyl-CoA + 1-acyl-sn-glycerol 3-phosphate (18:1) -> CoA + phosphatidate (1-18:1, 2-18:1)  (lipid particle)
   Genes: SLC1 or TGL4 or TGL5
   Evidence: PMID 22345606

28. dihydroxyacetone phosphate acyltransferase (16:0), lipid particle, EC 2.3.1.15, 2.3.1.42
   dihydroxyacetone phosphate + 2 H+ + palmitoyl-CoA -> CoA + acylglycerone phosphate (16:0)  (lipid particle)
   Genes: GPT2
   Evidence: PMID 22345606
   Note: model.S(605,1012) curated (PR #222)

29. dihydroxyacetone phosphate acyltransferase (16:1), lipid particle, EC 2.3.1.15, 2.3.1.42
   dihydroxyacetone phosphate + 2 H+ + palmitoleoyl-CoA(4-) -> CoA + acylglycerone phosphate (16:1)  (lipid particle)
   Genes: GPT2
   Evidence: PMID 22345606
   Note: model.S(605,1013) curated (PR #222)

30. dihydroxyacetone phosphate acyltransferase (18:0), lipid particle, EC 2.3.1.15, 2.3.1.42
   dihydroxyacetone phosphate + 2 H+ + stearoyl-CoA -> CoA + acylglycerone phosphate (18:0)  (lipid particle)
   Genes: GPT2
   Evidence: PMID 22345606
   Note: model.S(605,1014) curated (PR #222)

31. dihydroxyacetone phosphate acyltransferase (18:1), lipid particle, EC 2.3.1.15, 2.3.1.42
   dihydroxyacetone phosphate + 2 H+ + oleoyl-CoA -> CoA + acylglycerone phosphate (18:1)  (lipid particle)
   Genes: GPT2
   Evidence: PMID 22345606
   Note: model.S(605,1015) curated (PR #222)

32. PA phosphatase (1-16:0, 2-18:1), ER membrane, EC 3.1.3.4
   H2O + phosphatidate (1-16:0, 2-18:1) -> 2 H+ + phosphate + diglyceride (1-16:0, 2-18:1)  (endoplasmic reticulum membrane)
   Genes: PAH1
   Evidence: PMID 22345606
   Note: model.S(1281,1037) curated (PR #222)

33. PA phosphatase (1-16:1, 2-18:1), ER membrane, EC 3.1.3.4
   H2O + phosphatidate (1-16:1, 2-18:1) -> 2 H+ + phosphate + diglyceride (1-16:1, 2-18:1)  (endoplasmic reticulum membrane)
   Genes: PAH1
   Evidence: PMID 22345606
   Note: model.S(1281,1039) curated (PR #222)

34. PA phosphatase (1-18:0, 2-18:1), ER membrane, EC 3.1.3.4
   H2O + phosphatidate (1-18:0, 2-18:1) -> 2 H+ + phosphate + diglyceride (1-18:0, 2-18:1)  (endoplasmic reticulum membrane)
   Genes: PAH1
   Evidence: PMID 22345606
   Note: model.S(1281,1041) curated (PR #222)

35. PA phosphatase (1-18:1, 2-16:1), ER membrane, EC 3.1.3.4
   H2O + phosphatidate (1-18:1, 2-16:1) -> 2 H+ + phosphate + diglyceride (1-18:1, 2-16:1)  (endoplasmic reticulum membrane)
   Genes: PAH1
   Evidence: PMID 22345606
   Note: model.S(1281,1042) curated (PR #222)

36. PA phosphatase (1-18:1, 2-18:1), ER membrane, EC 3.1.3.4
   H2O + phosphatidate (1-18:1, 2-18:1) -> 2 H+ + phosphate + diglyceride (1-18:1, 2-18:1)  (endoplasmic reticulum membrane)
   Genes: PAH1
   Evidence: PMID 22345606
   Note: model.S(1281,1043) curated (PR #222)

37. lysoPA phosphatase (16:0), cytoplasm
   H2O + 1-acyl-sn-glycerol 3-phosphate (16:0) -> 2 H+ + phosphate + 1-monoglyceride (16:0)  (cytoplasm)
   Genes: PHM8
   Evidence: PMID 22345606
   Note: model.S(601,1914) curated (PR #222)

38. lysoPA phosphatase (16:1), cytoplasm
   H2O + 1-acyl-sn-glycerol 3-phosphate (16:1) -> 2 H+ + phosphate + 1-monoglyceride (16:1)  (cytoplasm)
   Genes: PHM8
   Evidence: PMID 22345606
   Note: model.S(601,1915) curated (PR #222)

39. lysoPA phosphatase (18:0), cytoplasm
   H2O + 1-acyl-sn-glycerol 3-phosphate (18:0) -> 2 H+ + phosphate + 1-monoglyceride (18:0)  (cytoplasm)
   Genes: PHM8
   Evidence: PMID 22345606
   Note: model.S(601,1916) curated (PR #222)

40. lysoPA phosphatase (18:1), cytoplasm
   H2O + 1-acyl-sn-glycerol 3-phosphate (18:1) -> 2 H+ + phosphate + 1-monoglyceride (18:1)  (cytoplasm)
   Genes: PHM8
   Evidence: PMID 22345606
   Note: model.S(601,1917) curated (PR #222)

41. lysoPA phosphatase (16:0), Golgi membrane, EC 3.1.3.-, 3.1.3.4
   H2O + 1-acyl-sn-glycerol 3-phosphate (16:0) -> phosphate + 2 H+ + 1-monoglyceride (16:0)  (Golgi membrane)
   Genes: LPP1
   Evidence: PMID 22345606
   Note: model.S(1640,1922) curated (PR #222)

42. lysoPA phosphatase (16:1), Golgi membrane, EC 3.1.3.-, 3.1.3.4
   H2O + 1-acyl-sn-glycerol 3-phosphate (16:1) -> phosphate + 2 H+ + 1-monoglyceride (16:1)  (Golgi membrane)
   Genes: LPP1
   Evidence: PMID 22345606
   Note: model.S(1640,1923) curated (PR #222)

43. lysoPA phosphatase (18:0), Golgi membrane, EC 3.1.3.-, 3.1.3.4
   H2O + 1-acyl-sn-glycerol 3-phosphate (18:0) -> phosphate + 2 H+ + 1-monoglyceride (18:0)  (Golgi membrane)
   Genes: LPP1
   Evidence: PMID 22345606
   Note: model.S(1640,1924) curated (PR #222)

44. lysoPA phosphatase (18:1), Golgi membrane, EC 3.1.3.-, 3.1.3.4
   H2O + 1-acyl-sn-glycerol 3-phosphate (18:1) -> phosphate + 2 H+ + 1-monoglyceride (18:1)  (Golgi membrane)
   Genes: LPP1
   Evidence: PMID 22345606
   Note: model.S(1640,1925) curated (PR #222)

45. TAG lipase (1-16:0, 2-16:1, 3-16:0), lipid particle, EC 3.1.1.-, 3.1.1.3
   triglyceride (1-16:0, 2-16:1, 3-16:0) + H2O -> H+ + palmitate + diglyceride (1-16:0, 2-16:1)  (lipid particle)
   Genes: LDH1 or TGL4 or TGL3 or TGL5 or ATG15
   Evidence: PMID 22345606

46. TAG lipase (1-16:0, 2-16:1, 3-16:1), lipid particle, EC 3.1.1.-, 3.1.1.3
   triglyceride (1-16:0, 2-16:1, 3-16:1) + H2O -> H+ + palmitoleate + diglyceride (1-16:0, 2-16:1)  (lipid particle)
   Genes: LDH1 or TGL4 or TGL3 or TGL5
   Evidence: PMID 22345606

47. TAG lipase (1-16:0, 2-16:1, 3-18:0), lipid particle, EC 3.1.1.-, 3.1.1.3
   triglyceride (1-16:0, 2-16:1, 3-18:0) + H2O -> H+ + stearate + diglyceride (1-16:0, 2-16:1)  (lipid particle)
   Genes: LDH1 or TGL4 or TGL3 or TGL5
   Evidence: PMID 22345606

48. TAG lipase (1-16:0, 2-16:1, 3-18:1), lipid particle, EC 3.1.1.-, 3.1.1.3
   triglyceride (1-16:0, 2-16:1, 3-18:1) + H2O -> H+ + oleate + diglyceride (1-16:0, 2-16:1)  (lipid particle)
   Genes: LDH1 or TGL4 or TGL3 or TGL5
   Evidence: PMID 22345606

49. TAG lipase (1-16:1, 2-16:1, 3-16:0), lipid particle, EC 3.1.1.-, 3.1.1.3
   triglyceride (1-16:1, 2-16:1, 3-16:0) + H2O -> H+ + palmitate + diglyceride (1-16:1, 2-16:1)  (lipid particle)
   Genes: LDH1 or TGL4 or TGL3 or TGL5
   Evidence: PMID 22345606

50. TAG lipase (1-16:1, 2-16:1, 3-16:1), lipid particle, EC 3.1.1.-, 3.1.1.3
   triglyceride (1-16:1, 2-16:1, 3-16:1) + H2O -> H+ + palmitoleate + diglyceride (1-16:1, 2-16:1)  (lipid particle)
   Genes: LDH1 or TGL4 or TGL3 or TGL5
   Evidence: PMID 22345606

51. TAG lipase (1-16:1, 2-16:1, 3-18:0), lipid particle, EC 3.1.1.-, 3.1.1.3
   triglyceride (1-16:1, 2-16:1, 3-18:0) + H2O -> H+ + stearate + diglyceride (1-16:1, 2-16:1)  (lipid particle)
   Genes: LDH1 or TGL4 or TGL3 or TGL5
   Evidence: PMID 22345606

52. TAG lipase (1-16:1, 2-16:1, 3-18:1), lipid particle, EC 3.1.1.-, 3.1.1.3
   triglyceride (1-16:1, 2-16:1, 3-18:1) + H2O -> H+ + oleate + diglyceride (1-16:1, 2-16:1)  (lipid particle)
   Genes: LDH1 or TGL4 or TGL3 or TGL5
   Evidence: PMID 22345606

53. TAG lipase (1-18:0, 2-16:1, 3-16:0), lipid particle, EC 3.1.1.-, 3.1.1.3
   triglyceride (1-18:0, 2-16:1, 3-16:0) + H2O -> H+ + palmitate + diglyceride (1-18:0, 2-16:1)  (lipid particle)
   Genes: LDH1 or TGL4 or TGL3 or TGL5
   Evidence: PMID 22345606

54. TAG lipase (1-18:0, 2-16:1, 3-16:1), lipid particle, EC 3.1.1.-, 3.1.1.3
   triglyceride (1-18:0, 2-16:1, 3-16:1) + H2O -> H+ + palmitoleate + diglyceride (1-18:0, 2-16:1)  (lipid particle)
   Genes: LDH1 or TGL4 or TGL3 or TGL5
   Evidence: PMID 22345606

55. TAG lipase (1-18:0, 2-16:1, 3-18:0), lipid particle, EC 3.1.1.-, 3.1.1.3
   triglyceride (1-18:0, 2-16:1, 3-18:0) + H2O -> H+ + stearate + diglyceride (1-18:0, 2-16:1)  (lipid particle)
   Genes: LDH1 or TGL4 or TGL3 or TGL5
   Evidence: PMID 22345606

56. TAG lipase (1-18:0, 2-16:1, 3-18:1), lipid particle, EC 3.1.1.-, 3.1.1.3
   triglyceride (1-18:0, 2-16:1, 3-18:1) + H2O -> H+ + oleate + diglyceride (1-18:0, 2-16:1)  (lipid particle)
   Genes: LDH1 or TGL4 or TGL3 or TGL5
   Evidence: PMID 22345606

57. TAG lipase (1-18:1, 2-16:1, 3-16:0), lipid particle, EC 3.1.1.-, 3.1.1.3
   triglyceride (1-18:1, 2-16:1, 3-16:0) + H2O -> H+ + palmitate + diglyceride (1-18:1, 2-16:1)  (lipid particle)
   Genes: LDH1 or TGL4 or TGL3 or TGL5
   Evidence: PMID 22345606

58. TAG lipase (1-18:1, 2-16:1, 3-16:1), lipid particle, EC 3.1.1.-, 3.1.1.3
   triglyceride (1-18:1, 2-16:1, 3-16:1) + H2O -> H+ + palmitoleate + diglyceride (1-18:1, 2-16:1)  (lipid particle)
   Genes: LDH1 or TGL4 or TGL3 or TGL5
   Evidence: PMID 22345606

59. TAG lipase (1-18:1, 2-16:1, 3-18:0), lipid particle, EC 3.1.1.-, 3.1.1.3
   triglyceride (1-18:1, 2-16:1, 3-18:0) + H2O -> H+ + stearate + diglyceride (1-18:1, 2-16:1)  (lipid particle)
   Genes: LDH1 or TGL4 or TGL3 or TGL5
   Evidence: PMID 22345606

60. TAG lipase (1-18:1, 2-16:1, 3-18:1), lipid particle, EC 3.1.1.-, 3.1.1.3
   triglyceride (1-18:1, 2-16:1, 3-18:1) + H2O -> H+ + oleate + diglyceride (1-18:1, 2-16:1)  (lipid particle)
   Genes: LDH1 or TGL4 or TGL3 or TGL5
   Evidence: PMID 22345606

61. TAG lipase (1-16:0, 2-18:1, 3-16:0), lipid particle, EC 3.1.1.-, 3.1.1.3
   triglyceride (1-16:0, 2-18:1, 3-16:0) + H2O -> H+ + palmitate + diglyceride (1-16:0, 2-18:1)  (lipid particle)
   Genes: LDH1 or TGL4 or TGL3 or TGL5
   Evidence: PMID 22345606

62. TAG lipase (1-16:0, 2-18:1, 3-16:1), lipid particle, EC 3.1.1.-, 3.1.1.3
   triglyceride (1-16:0, 2-18:1, 3-16:1) + H2O -> H+ + palmitoleate + diglyceride (1-16:0, 2-18:1)  (lipid particle)
   Genes: LDH1 or TGL4 or TGL3 or TGL5
   Evidence: PMID 22345606

63. TAG lipase (1-16:0, 2-18:1, 3-18:0), lipid particle, EC 3.1.1.-, 3.1.1.3
   triglyceride (1-16:0, 2-18:1, 3-18:0) + H2O -> H+ + stearate + diglyceride (1-16:0, 2-18:1)  (lipid particle)
   Genes: LDH1 or TGL4 or TGL3 or TGL5
   Evidence: PMID 22345606

64. TAG lipase (1-16:0, 2-18:1, 3-18:1), lipid particle, EC 3.1.1.-, 3.1.1.3
   triglyceride (1-16:0, 2-18:1, 3-18:1) + H2O -> H+ + oleate + diglyceride (1-16:0, 2-18:1)  (lipid particle)
   Genes: LDH1 or TGL4 or TGL3 or TGL5
   Evidence: PMID 22345606

65. TAG lipase (1-16:1, 2-18:1, 3-16:0), lipid particle, EC 3.1.1.-, 3.1.1.3
   triglyceride (1-16:1, 2-18:1, 3-16:0) + H2O -> H+ + palmitate + diglyceride (1-16:1, 2-18:1)  (lipid particle)
   Genes: LDH1 or TGL4 or TGL3 or TGL5
   Evidence: PMID 22345606

66. TAG lipase (1-16:1, 2-18:1, 3-16:1), lipid particle, EC 3.1.1.-, 3.1.1.3
   triglyceride (1-16:1, 2-18:1, 3-16:1) + H2O -> H+ + palmitoleate + diglyceride (1-16:1, 2-18:1)  (lipid particle)
   Genes: LDH1 or TGL4 or TGL3 or TGL5
   Evidence: PMID 22345606

67. TAG lipase (1-16:1, 2-18:1, 3-18:0), lipid particle, EC 3.1.1.-, 3.1.1.3
   triglyceride (1-16:1, 2-18:1, 3-18:0) + H2O -> H+ + stearate + diglyceride (1-16:1, 2-18:1)  (lipid particle)
   Genes: LDH1 or TGL4 or TGL3 or TGL5
   Evidence: PMID 22345606

68. TAG lipase (1-16:1, 2-18:1, 3-18:1), lipid particle, EC 3.1.1.-, 3.1.1.3
   triglyceride (1-16:1, 2-18:1, 3-18:1) + H2O -> H+ + oleate + diglyceride (1-16:1, 2-18:1)  (lipid particle)
   Genes: LDH1 or TGL4 or TGL3 or TGL5
   Evidence: PMID 22345606

69. TAG lipase (1-18:0, 2-18:1, 3-16:0), lipid particle, EC 3.1.1.-, 3.1.1.3
   triglyceride (1-18:0, 2-18:1, 3-16:0) + H2O -> H+ + palmitate + diglyceride (1-18:0, 2-18:1)  (lipid particle)
   Genes: LDH1 or TGL4 or TGL3 or TGL5
   Evidence: PMID 22345606

70. TAG lipase (1-18:0, 2-18:1, 3-16:1), lipid particle, EC 3.1.1.-, 3.1.1.3
   triglyceride (1-18:0, 2-18:1, 3-16:1) + H2O -> H+ + palmitoleate + diglyceride (1-18:0, 2-18:1)  (lipid particle)
   Genes: LDH1 or TGL4 or TGL3 or TGL5
   Evidence: PMID 22345606

71. TAG lipase (1-18:0, 2-18:1, 3-18:0), lipid particle, EC 3.1.1.-, 3.1.1.3
   triglyceride (1-18:0, 2-18:1, 3-18:0) + H2O -> H+ + stearate + diglyceride (1-18:0, 2-18:1)  (lipid particle)
   Genes: LDH1 or TGL4 or TGL3 or TGL5
   Evidence: PMID 22345606

72. TAG lipase (1-18:0, 2-18:1, 3-18:1), lipid particle, EC 3.1.1.-, 3.1.1.3
   triglyceride (1-18:0, 2-18:1, 3-18:1) + H2O -> H+ + oleate + diglyceride (1-18:0, 2-18:1)  (lipid particle)
   Genes: LDH1 or TGL4 or TGL3 or TGL5
   Evidence: PMID 22345606

73. TAG lipase (1-18:1, 2-18:1, 3-16:0), lipid particle, EC 3.1.1.-, 3.1.1.3
   triglyceride (1-18:1, 2-18:1, 3-16:0) + H2O -> H+ + palmitate + diglyceride (1-18:1, 2-18:1)  (lipid particle)
   Genes: LDH1 or TGL4 or TGL3 or TGL5
   Evidence: PMID 22345606

74. TAG lipase (1-18:1, 2-18:1, 3-16:1), lipid particle, EC 3.1.1.-, 3.1.1.3
   triglyceride (1-18:1, 2-18:1, 3-16:1) + H2O -> H+ + palmitoleate + diglyceride (1-18:1, 2-18:1)  (lipid particle)
   Genes: LDH1 or TGL4 or TGL3 or TGL5
   Evidence: PMID 22345606

75. TAG lipase (1-18:1, 2-18:1, 3-18:0), lipid particle, EC 3.1.1.-, 3.1.1.3
   triglyceride (1-18:1, 2-18:1, 3-18:0) + H2O -> H+ + stearate + diglyceride (1-18:1, 2-18:1)  (lipid particle)
   Genes: LDH1 or TGL4 or TGL3 or TGL5
   Evidence: PMID 22345606

76. TAG lipase (1-18:1, 2-18:1, 3-18:1), lipid particle, EC 3.1.1.-, 3.1.1.3
   triglyceride (1-18:1, 2-18:1, 3-18:1) + H2O -> H+ + oleate + diglyceride (1-18:1, 2-18:1)  (lipid particle)
   Genes: LDH1 or TGL4 or TGL3 or TGL5
   Evidence: PMID 22345606

77. PC phospholipase A2 (1-16:0, 2-16:1), lipid particle, EC 3.1.1.3
   H2O + phosphatidylcholine (1-16:0, 2-16:1) -> H+ + palmitoleate + 1-acylglycerophosphocholine (16:0)  (lipid particle)
   Genes: TGL4
   Evidence: PMID 22345606

78. PC phospholipase A2 (1-16:1, 2-16:1), lipid particle, EC 3.1.1.3
   H2O + phosphatidylcholine (1-16:1, 2-16:1) -> H+ + palmitoleate + 1-acylglycerophosphocholine (16:1)  (lipid particle)
   Genes: TGL4
   Evidence: PMID 22345606

79. PC phospholipase A2 (1-18:0, 2-16:1), lipid particle, EC 3.1.1.3
   H2O + phosphatidylcholine (1-18:0, 2-16:1) -> H+ + palmitoleate + 1-acylglycerophosphocholine (18:0)  (lipid particle)
   Genes: TGL4
   Evidence: PMID 22345606

80. PC phospholipase A2 (1-18:1, 2-16:1), lipid particle, EC 3.1.1.3
   H2O + phosphatidylcholine (1-18:1, 2-16:1) -> H+ + palmitoleate + 1-acylglycerophosphocholine (18:1)  (lipid particle)
   Genes: TGL4
   Evidence: PMID 22345606

81. PC phospholipase A2 (1-16:0, 2-18:1), lipid particle, EC 3.1.1.3
   H2O + phosphatidylcholine (1-16:0, 2-18:1) -> H+ + oleate + 1-acylglycerophosphocholine (16:0)  (lipid particle)
   Genes: TGL4
   Evidence: PMID 22345606

82. PC phospholipase A2 (1-16:1, 2-18:1), lipid particle, EC 3.1.1.3
   H2O + phosphatidylcholine (1-16:1, 2-18:1) -> H+ + oleate + 1-acylglycerophosphocholine (16:1)  (lipid particle)
   Genes: TGL4
   Evidence: PMID 22345606

83. PC phospholipase A2 (1-18:0, 2-18:1), lipid particle, EC 3.1.1.3
   H2O + phosphatidylcholine (1-18:0, 2-18:1) -> H+ + oleate + 1-acylglycerophosphocholine (18:0)  (lipid particle)
   Genes: TGL4
   Evidence: PMID 22345606

84. PC phospholipase A2 (1-18:1, 2-18:1), lipid particle, EC 3.1.1.3
   H2O + phosphatidylcholine (1-18:1, 2-18:1) -> H+ + oleate + 1-acylglycerophosphocholine (18:1)  (lipid particle)
   Genes: TGL4
   Evidence: PMID 22345606

85. PE phospholipase A2 (1-16:0, 2-16:1), lipid particle, EC 3.1.1.3
   H2O + phosphatidylethanolamine (1-16:0, 2-16:1) -> H+ + palmitoleate + 1-acylglycerophosphoethanolamine (16:0)  (lipid particle)
   Genes: TGL4
   Evidence: PMID 22345606

86. PE phospholipase A2 (1-16:1, 2-16:1), lipid particle, EC 3.1.1.3
   H2O + phosphatidylethanolamine (1-16:1, 2-16:1) -> H+ + palmitoleate + 1-acylglycerophosphoethanolamine (16:1)  (lipid particle)
   Genes: TGL4
   Evidence: PMID 22345606

87. PE phospholipase A2 (1-18:0, 2-16:1), lipid particle, EC 3.1.1.3
   H2O + phosphatidylethanolamine (1-18:0, 2-16:1) -> H+ + palmitoleate + 1-acylglycerophosphoethanolamine (18:0)  (lipid particle)
   Genes: TGL4
   Evidence: PMID 22345606

88. PE phospholipase A2 (1-18:1, 2-16:1), lipid particle, EC 3.1.1.3
   H2O + phosphatidylethanolamine (1-18:1, 2-16:1) -> H+ + palmitoleate + 1-acylglycerophosphoethanolamine (18:1)  (lipid particle)
   Genes: TGL4
   Evidence: PMID 22345606

89. PE phospholipase A2 (1-16:0, 2-18:1), lipid particle, EC 3.1.1.3
   H2O + phosphatidylethanolamine (1-16:0, 2-18:1) -> H+ + oleate + 1-acylglycerophosphoethanolamine (16:0)  (lipid particle)
   Genes: TGL4
   Evidence: PMID 22345606

90. PE phospholipase A2 (1-16:1, 2-18:1), lipid particle, EC 3.1.1.3
   H2O + phosphatidylethanolamine (1-16:1, 2-18:1) -> H+ + oleate + 1-acylglycerophosphoethanolamine (16:1)  (lipid particle)
   Genes: TGL4
   Evidence: PMID 22345606

91. PE phospholipase A2 (1-18:0, 2-18:1), lipid particle, EC 3.1.1.3
   H2O + phosphatidylethanolamine (1-18:0, 2-18:1) -> H+ + oleate + 1-acylglycerophosphoethanolamine (18:0)  (lipid particle)
   Genes: TGL4
   Evidence: PMID 22345606

92. PE phospholipase A2 (1-18:1, 2-18:1), lipid particle, EC 3.1.1.3
   H2O + phosphatidylethanolamine (1-18:1, 2-18:1) -> H+ + oleate + 1-acylglycerophosphoethanolamine (18:1)  (lipid particle)
   Genes: TGL4
   Evidence: PMID 22345606

93. PA kinase (1-16:0, 2-16:1), vacuolar membrane
   phosphatidate (1-16:0, 2-16:1) + H+ + ATP <-> ADP + 1,2-diacylglycerol 3-diphosphate (1-16:0, 2-16:1)  (vacuolar membrane)
   Note: model.S(1658,2942) curated (PR #222)

94. PA kinase (1-16:1, 2-16:1), vacuolar membrane
   phosphatidate (1-16:1, 2-16:1) + H+ + ATP <-> ADP + 1,2-diacylglycerol 3-diphosphate (1-16:1, 2-16:1)  (vacuolar membrane)
   Note: model.S(1658,2943) curated (PR #222)

95. PA kinase (1-18:0, 2-16:1), vacuolar membrane
   phosphatidate (1-18:0, 2-16:1) + H+ + ATP <-> ADP + 1,2-diacylglycerol 3-diphosphate (1-18:0, 2-16:1)  (vacuolar membrane)
   Note: model.S(1658,2944) curated (PR #222)

96. PA kinase (1-18:1, 2-16:1), vacuolar membrane
   phosphatidate (1-18:1, 2-16:1) + H+ + ATP <-> ADP + 1,2-diacylglycerol 3-diphosphate (1-18:1, 2-16:1)  (vacuolar membrane)
   Note: model.S(1658,2945) curated (PR #222)

97. PA kinase (1-16:0, 2-18:1), vacuolar membrane
   phosphatidate (1-16:0, 2-18:1) + H+ + ATP <-> ADP + 1,2-diacylglycerol 3-diphosphate (1-16:0, 2-18:1)  (vacuolar membrane)
   Note: model.S(1658,2946) curated (PR #222)

98. PA kinase (1-16:1, 2-18:1), vacuolar membrane
   phosphatidate (1-16:1, 2-18:1) + H+ + ATP <-> ADP + 1,2-diacylglycerol 3-diphosphate (1-16:1, 2-18:1)  (vacuolar membrane)
   Note: model.S(1658,2947) curated (PR #222)

99. PA kinase (1-18:0, 2-18:1), vacuolar membrane
   phosphatidate (1-18:0, 2-18:1) + H+ + ATP <-> ADP + 1,2-diacylglycerol 3-diphosphate (1-18:0, 2-18:1)  (vacuolar membrane)
   Note: model.S(1658,2948) curated (PR #222)

100. PA kinase (1-18:1, 2-18:1), vacuolar membrane
   phosphatidate (1-18:1, 2-18:1) + H+ + ATP <-> ADP + 1,2-diacylglycerol 3-diphosphate (1-18:1, 2-18:1)  (vacuolar membrane)
   Note: model.S(1658,2949) curated (PR #222)

101. Glycerol-2-phosphate phosphohydrolase, EC 3.1.3.19
   H2O + glycerol 2-phosphate(2-) -> glycerol + phosphate  (cytoplasm)
   KEGG R01043; MetaNetX MNXR99852
   Note: added after the Biolog update (PR #149); rhea:13105;glycerol 2-phosphate(2-)_P Source

102. glycerol-1-phosphate phosphohydrolase
   H2O + glycerol 1-phosphate -> glycerol + phosphate  (cytoplasm)
   Genes: GPP1 or GPP2
   KEGG R08658; MetaNetX MNXR112173
   Note: added after the Biolog update (PR #149); glycerol 1-phosphate_P Source

103. PA phosphatase (1-16:0, 2-16:1), Golgi membrane, EC 3.1.3.-, 3.1.3.4
   phosphatidate (1-16:0, 2-16:1) + H2O -> phosphate + diglyceride (1-16:0, 2-16:1) + 2 H+  (Golgi membrane)
   Genes: LPP1
   Evidence: PMID 22345606
   Note: model.S(1640,1052) curated (PR #222)

104. PA phosphatase (1-16:0, 2-18:1), Golgi membrane, EC 3.1.3.-, 3.1.3.4
   H2O + phosphatidate (1-16:0, 2-18:1) -> phosphate + diglyceride (1-16:0, 2-18:1) + 2 H+  (Golgi membrane)
   Genes: LPP1
   Evidence: PMID 22345606
   Note: model.S(1640,1053) curated (PR #222)

105. PA phosphatase (1-16:1, 2-16:1), Golgi membrane, EC 3.1.3.-, 3.1.3.4
   H2O + phosphatidate (1-16:1, 2-16:1) -> phosphate + diglyceride (1-16:1, 2-16:1) + 2 H+  (Golgi membrane)
   Genes: LPP1
   Evidence: PMID 22345606
   Note: model.S(1640,1054) curated (PR #222)

106. PA phosphatase (1-16:1, 2-18:1), Golgi membrane, EC 3.1.3.-, 3.1.3.4
   H2O + phosphatidate (1-16:1, 2-18:1) -> phosphate + diglyceride (1-16:1, 2-18:1) + 2 H+  (Golgi membrane)
   Genes: LPP1
   Evidence: PMID 22345606
   Note: model.S(1640,1055) curated (PR #222)

107. PA phosphatase (1-18:0, 2-16:1), Golgi membrane, EC 3.1.3.-, 3.1.3.4
   H2O + phosphatidate (1-18:0, 2-16:1) -> phosphate + diglyceride (1-18:0, 2-16:1) + 2 H+  (Golgi membrane)
   Genes: LPP1
   Evidence: PMID 22345606
   Note: model.S(1640,1056) curated (PR #222)

108. PA phosphatase (1-18:0, 2-18:1), Golgi membrane, EC 3.1.3.-, 3.1.3.4
   H2O + phosphatidate (1-18:0, 2-18:1) -> phosphate + diglyceride (1-18:0, 2-18:1) + 2 H+  (Golgi membrane)
   Genes: LPP1
   Evidence: PMID 22345606
   Note: model.S(1640,1057) curated (PR #222)

109. PA phosphatase (1-18:1, 2-16:1), Golgi membrane, EC 3.1.3.-, 3.1.3.4
   H2O + phosphatidate (1-18:1, 2-16:1) -> phosphate + diglyceride (1-18:1, 2-16:1) + 2 H+  (Golgi membrane)
   Genes: LPP1
   Evidence: PMID 22345606
   Note: model.S(1640,1058) curated (PR #222)

110. PA phosphatase (1-18:1, 2-18:1), Golgi membrane, EC 3.1.3.-, 3.1.3.4
   H2O + phosphatidate (1-18:1, 2-18:1) -> phosphate + diglyceride (1-18:1, 2-18:1) + 2 H+  (Golgi membrane)
   Genes: LPP1
   Evidence: PMID 22345606
   Note: model.S(1640,1059) curated (PR #222)

111. DGPP phosphatase (1-16:0, 2-16:1), Golgi membrane, EC 3.1.3.-, 3.1.3.4
   H2O + 1,2-diacylglycerol 3-diphosphate (1-16:0, 2-16:1) -> phosphatidate (1-16:0, 2-16:1) + phosphate + 2 H+  (Golgi membrane)
   Genes: LPP1
   Evidence: PMID 22345606
   Note: model.S(1640,1906) curated (PR #222)

112. PA kinase (1-16:0, 2-16:1), Golgi membrane
   phosphatidate (1-16:0, 2-16:1) + H+ + ATP <-> ADP + 1,2-diacylglycerol 3-diphosphate (1-16:0, 2-16:1)  (Golgi membrane)
   Note: model.S(1640,2934) curated (PR #222)

113. DGPP phosphatase (1-16:1, 2-16:1), Golgi membrane, EC 3.1.3.-, 3.1.3.4
   H2O + 1,2-diacylglycerol 3-diphosphate (1-16:1, 2-16:1) -> phosphate + phosphatidate (1-16:1, 2-16:1) + 2 H+  (Golgi membrane)
   Genes: LPP1
   Evidence: PMID 22345606
   Note: model.S(1640,1907) curated (PR #222)

114. PA kinase (1-16:1, 2-16:1), Golgi membrane
   phosphatidate (1-16:1, 2-16:1) + H+ + ATP <-> ADP + 1,2-diacylglycerol 3-diphosphate (1-16:1, 2-16:1)  (Golgi membrane)
   Note: model.S(1640,2935) curated (PR #222)

115. DGPP phosphatase (1-18:0, 2-16:1), Golgi membrane, EC 3.1.3.-, 3.1.3.4
   H2O + 1,2-diacylglycerol 3-diphosphate (1-18:0, 2-16:1) -> phosphate + phosphatidate (1-18:0, 2-16:1) + 2 H+  (Golgi membrane)
   Genes: LPP1
   Evidence: PMID 22345606
   Note: model.S(1640,1908) curated (PR #222)

116. PA kinase (1-18:0, 2-16:1), Golgi membrane
   phosphatidate (1-18:0, 2-16:1) + H+ + ATP <-> ADP + 1,2-diacylglycerol 3-diphosphate (1-18:0, 2-16:1)  (Golgi membrane)
   Note: model.S(1640,2936) curated (PR #222)

117. DGPP phosphatase (1-18:1, 2-16:1), Golgi membrane, EC 3.1.3.-, 3.1.3.4
   H2O + 1,2-diacylglycerol 3-diphosphate (1-18:1, 2-16:1) -> phosphate + phosphatidate (1-18:1, 2-16:1) + 2 H+  (Golgi membrane)
   Genes: LPP1
   Evidence: PMID 22345606
   Note: model.S(1640,1909) curated (PR #222)

118. PA kinase (1-18:1, 2-16:1), Golgi membrane
   phosphatidate (1-18:1, 2-16:1) + H+ + ATP <-> ADP + 1,2-diacylglycerol 3-diphosphate (1-18:1, 2-16:1)  (Golgi membrane)
   Note: model.S(1640,2937) curated (PR #222)

119. DGPP phosphatase (1-16:0, 2-18:1), Golgi membrane, EC 3.1.3.-, 3.1.3.4
   H2O + 1,2-diacylglycerol 3-diphosphate (1-16:0, 2-18:1) -> phosphate + phosphatidate (1-16:0, 2-18:1) + 2 H+  (Golgi membrane)
   Genes: LPP1
   Evidence: PMID 22345606
   Note: model.S(1640,1910) curated (PR #222)

120. PA kinase (1-16:0, 2-18:1), Golgi membrane
   phosphatidate (1-16:0, 2-18:1) + H+ + ATP <-> ADP + 1,2-diacylglycerol 3-diphosphate (1-16:0, 2-18:1)  (Golgi membrane)
   Note: model.S(1640,2938) curated (PR #222)

121. DGPP phosphatase (1-16:1, 2-18:1), Golgi membrane, EC 3.1.3.-, 3.1.3.4
   H2O + 1,2-diacylglycerol 3-diphosphate (1-16:1, 2-18:1) -> phosphate + phosphatidate (1-16:1, 2-18:1) + 2 H+  (Golgi membrane)
   Genes: LPP1
   Evidence: PMID 22345606
   Note: model.S(1640,1911) curated (PR #222)

122. PA kinase (1-16:1, 2-18:1), Golgi membrane
   phosphatidate (1-16:1, 2-18:1) + H+ + ATP <-> ADP + 1,2-diacylglycerol 3-diphosphate (1-16:1, 2-18:1)  (Golgi membrane)
   Note: model.S(1640,2939) curated (PR #222)

123. DGPP phosphatase (1-18:0, 2-18:1), Golgi membrane, EC 3.1.3.-, 3.1.3.4
   H2O + 1,2-diacylglycerol 3-diphosphate (1-18:0, 2-18:1) -> phosphate + phosphatidate (1-18:0, 2-18:1) + 2 H+  (Golgi membrane)
   Genes: LPP1
   Evidence: PMID 22345606
   Note: model.S(1640,1912) curated (PR #222)

124. PA kinase (1-18:0, 2-18:1), Golgi membrane
   phosphatidate (1-18:0, 2-18:1) + H+ + ATP <-> ADP + 1,2-diacylglycerol 3-diphosphate (1-18:0, 2-18:1)  (Golgi membrane)
   Note: model.S(1640,2940) curated (PR #222)

125. DGPP phosphatase (1-18:1, 2-18:1), Golgi membrane, EC 3.1.3.-, 3.1.3.4
   H2O + 1,2-diacylglycerol 3-diphosphate (1-18:1, 2-18:1) -> phosphate + phosphatidate (1-18:1, 2-18:1) + 2 H+  (Golgi membrane)
   Genes: LPP1
   Evidence: PMID 22345606
   Note: model.S(1640,1913) curated (PR #222)

126. PA kinase (1-18:1, 2-18:1), Golgi membrane
   phosphatidate (1-18:1, 2-18:1) + H+ + ATP <-> ADP + 1,2-diacylglycerol 3-diphosphate (1-18:1, 2-18:1)  (Golgi membrane)
   Note: model.S(1640,2941) curated (PR #222)

Genes: YPR1, GRE3, DAK2, DAK1, GCY1, GPP2, GPP1, SCT1, GPT2, ALE1, SLC1, TGL4, TGL5, PAH1, LPP1, ARE1, ARE2, DGA1, PHM8, LDH1, TGL3, ATG15